Folate Metabolism in an organism or community that the file does not name
Subsystem of iOpol (iAMB-RWTH-Aachen/Opol-GSMM), a genome-scale metabolic model of an organism or community that the file does not name. It holds 24 reactions and 14 genes.
The model file names no subsystems; reactions are grouped by the subsystem or pathway that their identifiers have in BiGG, VMH, KEGG or MetaCyc, so a group may be only a fragment of its pathway.

reaction | equation | compartment | EC | gene rule | PMID
Dihydroneopterin triphosphate pyrophosphatase | H2O + 2-Amino-4-hydroxy-6-(erythro-1,2,3-trihydroxypropyl)dihydropteridine triphosphate -> H+ + Diphosphate + Dihydroneopterin monophosphate | cytosol | 3.6.1.- | - | -
dihydrofolate reductase, mitochondrial | H+ + NADPH + 7,8-Dihydrofolate -> NADP + Tetrahydrofolate | mitochondrion | 1.5.1.3 | OGAPODRAFT_7518 | -
formate-tetrahydrofolate ligase, mitochondrial irreversible | ATP + Formate + Tetrahydrofolate -> Phosphate + ADP + 10-Formyltetrahydrofolate | mitochondrion | 6.3.4.3 | OGAPODRAFT_16045 | -
methenyltetrahydrifikate cyclohydrolase, mitochondrial | H2O + 5,10-Methenyltetrahydrofolate <-> H+ + 10-Formyltetrahydrofolate | mitochondrion | 3.5.4.9 | OGAPODRAFT_16045 | -
dihydropteroate synthase | 4-Aminobenzoate + 2-Amino-4-hydroxy-6-hydroxymethyl-7,8-dihydropteridine diphosphate -> Diphosphate + Dihydropteroate | cytosol | 2.5.1.15 | OGAPODRAFT_38767 | -
formimidoyltransferase cyclodeaminase | 2 H+ + 5-Formiminotetrahydrofolate <-> Ammonium + 5,10-Methenyltetrahydrofolate | cytosol | 4.3.1.4 | - | -
methenyltetrahydrofolate cyclohydrolase | H2O + 5,10-Methenyltetrahydrofolate <-> H+ + 10-Formyltetrahydrofolate | cytosol | 3.5.4.9 | OGAPODRAFT_16045 | -
formyltetrahydrofolate dehydrogenase | H2O + NADP + 10-Formyltetrahydrofolate -> H+ + NADPH + CO2 + Tetrahydrofolate | cytosol | 1.5.1.6 | - | -
formate-tetrahydrofolate ligase | ATP + Formate + Tetrahydrofolate -> ADP + Phosphate + 10-Formyltetrahydrofolate | cytosol | 6.3.4.3 | OGAPODRAFT_16045 | -
Tetrahydrofolate:L-glutamate gamma-ligase (ADP-forming) | ATP + L-Glutamate + Tetrahydrofolate <-> ADP + H+ + Phosphate + Tetrahydrofolyl-[Glu](2) | cytosol | 6.3.2.17 | OGAPODRAFT_97329 or OGAPODRAFT_16629 | -
aminomethyltransferase | H2O + 5,10-Methenyltetrahydrofolate -> H+ + 5-Formyltetrahydrofolate | cytosol | 2.1.2.10 | - | -
5-formethyltetrahydrofolate cyclo-ligase | ATP + 5-Formyltetrahydrofolate -> ADP + Phosphate + 5,10-Methenyltetrahydrofolate | cytosol | 6.3.3.2 | OGAPODRAFT_88534 | -
methylenetetrahydrofolate dehydrogenase (NADP) | NADP + 5,10-Methylenetetrahydrofolate <-> NADPH + 5,10-Methenyltetrahydrofolate | cytosol | 1.5.1.15 | OGAPODRAFT_93533 | -
alkaline phosphatase (Dihydroneopterin) | 3 H2O + 2-Amino-4-hydroxy-6-(erythro-1,2,3-trihydroxypropyl)dihydropteridine triphosphate -> 2 H+ + 3 Phosphate + Dihydroneopterin | cytosol | 3.1.3.1 | OGAPODRAFT_88971 | -
dihydroneopterin aldolase | Dihydroneopterin -> 2-Amino-4-hydroxy-6-hydroxymethyl-7,8-dihydropteridine + Glycolaldehyde | mitochondrion | 4.1.2.25 | OGAPODRAFT_38767 | -
dihydropteroate synthase, mitochondrial | 4-Aminobenzoate + 2-Amino-4-hydroxy-6-hydroxymethyl-7,8-dihydropteridine -> H2O + Dihydropteroate | mitochondrion | 2.5.1.15 | OGAPODRAFT_38767 | -
2-amino-4-hydroxy-6-hydroxymethyldihydropteridine diphosphokinase, mitochondrial | ATP + 2-Amino-4-hydroxy-6-hydroxymethyl-7,8-dihydropteridine -> H+ + AMP + 2-Amino-4-hydroxy-6-hydroxymethyl-7,8-dihydropteridine diphosphate | mitochondrion | 2.7.6.3 | OGAPODRAFT_38767 | -
dihydropteroate synthase, mitochondrial | 4-Aminobenzoate + 2-Amino-4-hydroxy-6-hydroxymethyl-7,8-dihydropteridine diphosphate -> Diphosphate + Dihydropteroate | mitochondrion | 2.5.1.15 | OGAPODRAFT_38767 | -
glycolaldehyde dehydrogenase | H2O + NAD+ + Glycolaldehyde -> 2 H+ + NADH + Glycolate | cytosol | 1.2.1.21 | - | -
methylenetetrahydrofolate dehydrogenase (NAD) | NAD+ + 5,10-Methylenetetrahydrofolate -> NADH + 5,10-Methenyltetrahydrofolate | cytosol | 1.5.1.15 | OGAPODRAFT_93533 | -
methylenetetrahydrofolate dehydrogenase (NADP), mitochondrial | NADP + 5,10-Methylenetetrahydrofolate <-> NADPH + 5,10-Methenyltetrahydrofolate | mitochondrion | 1.5.1.15 | OGAPODRAFT_16045 | -
tetrahydrofolate aminomethyltransferase, mitochondrial | H2O + 5,10-Methenyltetrahydrofolate -> H+ + 5-Formyltetrahydrofolate | mitochondrion | 2.1.2.10 | OGAPODRAFT_15589 or OGAPODRAFT_15592 or OGAPODRAFT_15670 and OGAPODRAFT_16822 | -
5-formethyltetrahydrofolate cyclo-ligase, mitochondrial | ATP + 5-Formyltetrahydrofolate -> Phosphate + ADP + 5,10-Methenyltetrahydrofolate | mitochondrion | 6.3.3.2 | OGAPODRAFT_88534 | -
5,10-methylenetetrahydrofolatereductase (NADPH) | H+ + NADPH + 5,10-Methylenetetrahydrofolate -> NADP + 5-Methyltetrahydrofolate | cytosol | 1.5.1.20 | OGAPODRAFT_91824 or OGAPODRAFT_17575 | -